Organism: Rattus norvegicus
Category: Metabolite Pathway / Metabolic

## Description
A triglyceride (TG, triacylglycerol, TAG, or triacylglyceride) is an ester derived from glycerol and three fatty acids. Triglycerides are the main constituents of body fat in humans and other animals, as well as vegetable fat. They are also present in the blood to enable the bidirectional transference of adipose fat and blood glucose from the liver, and are a major component of human skin oils (Wikipedia). De novo biosynthesis of triglycerides is also known as the phosphatidic acid pathway, and it is mainly associated with the liver and adipose tissue. All membrane-localized enzymes are coloured dark green in the image. First, dihydroxyacetone phosphate (or glycerone phosphate) from glycolysis is used by the cytosolic enzyme glycerol-3-phosphate dehydrogenase [NAD(+)] to synthesize sn-glycerol 3-phosphate. Second, the mitochondrial outer membrane enzyme glycerol-3-phosphate acyltransferase esterifies an acyl-group to the sn-1 position of sn-glycerol 3-phosphate to form 1-acyl-sn-glycerol 3-phosphate (lysophosphatidic acid or LPA). The next three steps are localized to the endoplasmic reticulum membrane. The enzyme 1-acyl-sn-glycerol-3-phosphate acyltransferase converts LPA into phosphatidic acid (1,2-diacyl-sn-glycerol 3-phosphate) by esterifying an acyl-group to the sn-2 position of the glycerol backbone. Next, magnesium-dependent phosphatidate phosphatase catalyzes the conversion of phosphatidic acid into diacylglycerol. Last, the enzyme diacylglycerol O-acyltransferase synthesizes triacylglycerol from diacylglycerol and a fatty acyl-CoA.

## Steps
1. NADH + Dihydroxyacetone phosphate + Hydrogen Ion => NAD + Glycerol 3-phosphate; enzyme: Glycerol-3-phosphate dehydrogenase [NAD(+)], cytoplasmic (Gpd1l)
2. Linoleoyl-CoA + Glycerol 3-phosphate => Coenzyme A + LPA(18:2(9Z,12Z)/0:0); enzyme: Glycerol-3-phosphate acyltransferase 2, mitochondrial (Gpat2)
3. Transport: LPA(18:2(9Z,12Z)/0:0) [Mitochondrial Outer Membrane] => LPA(18:2(9Z,12Z)/0:0) [Endoplasmic Reticulum Membrane]
4. alpha-Linolenoyl-CoA + LPA(18:2(9Z,12Z)/0:0) => Coenzyme A + PA(18:2(9Z,12Z)/18:3(9Z,12Z,15Z)); enzyme: 1-acylglycerol-3-phosphate O-acyltransferase 1
5. PA(18:2(9Z,12Z)/18:3(9Z,12Z,15Z)) + Water => DG(18:2(9Z,12Z)/18:3(9Z,12Z,15Z)/0:0) + Phosphate; enzyme: Lipin 2
6. Nervonoyl-CoA + DG(18:2(9Z,12Z)/18:3(9Z,12Z,15Z)/0:0) => Coenzyme A + TG(18:2(9Z,12Z)/18:3(9Z,12Z,15Z)/24:1(15Z)); enzyme: Diacylglycerol O-acyltransferase (Dgat1)

## Linked pathways
Glycolysis via Dihydroxyacetone phosphate

## Proteins
Glycerol-3-phosphate dehydrogenase [NAD(+)] (Gpd1l, D3ZAP9); Glycerol-3-phosphate acyltransferase 2, mitochondrial (Gpat2, D3ZI76); 1-acylglycerol-3-phosphate O-acyltransferase 1; Lipin 2; Diacylglycerol O-acyltransferase 1 (Dgat1, Q9ERM3)

## Metabolites
Coenzyme A; DG(18:2(9Z,12Z)/18:3(9Z,12Z,15Z)/0:0); Dihydroxyacetone phosphate; Glycerol 3-phosphate; Hydrogen Ion; LPA(18:2(9Z,12Z)/0:0); Linoleoyl-CoA; NAD; NADH; Nervonoyl-CoA; PA(18:2(9Z,12Z)/18:3(9Z,12Z,15Z)); Phosphate; TG(18:2(9Z,12Z)/18:3(9Z,12Z,15Z)/24:1(15Z)); Water; alpha-Linolenoyl-CoA

## References
PMID 15057822, PMID 22673903

Pathway: De Novo Triacylglycerol Biosynthesis TG(18:2(9Z,12Z)/18:3(9Z,12Z,15Z)/24:1(15Z)) (SMP0090710, PW091730)